A KEGG organism pathway
Organism: Campylobacter jejuni subsp. jejuni 00-2538 (Prokaryotes > Bacteria > Campylobacterota > Campylobacter)
Projected from a reference pathway through KEGG orthologs, so not all of it need apply to this organism.

Interactions and regulation (reference wiring, genes placed by orthology)
- N565_00400 [acrA] binds N565_01044 [tolC].
- N565_00255 [lpxA] activates KDO2-lipid A.

Genes
- N565_00237: sulfatase [K03760; EC 2.7.8.43]
- N565_01274: N-acetylmuramoyl-L-alanine amidase [K01448; EC 3.5.1.28]
- N565_01233: serine protease [K04771; EC 3.4.21.107]
- N565_00400: hemolysin D [K03585]
- N565_01044: multidrug transporter [K12340]
- N565_00255: UDP-N-acetylglucosamine acyltransferase [K00677; EC 2.3.1.129]

Name of this pathway: Cationic antimicrobial peptide (CAMP) resistance - Campylobacter jejuni subsp. jejuni 00-2538
KEGG pathway cjeu01503
Class: Human Diseases > Drug resistance: antimicrobial

Cationic antimicrobial peptides (CAMPs) play an important role in host defense against microbial infection and are key components of the innate immune response. These are found among all classes of life ranging from prokaryotes to humans. In addition to the natural peptides, thousands of synthetic variants have been produced. CAMPs weaken the integrity of the bacterial inner and outer membranes and subsequently kill bacterial cells. On the other hand, bacteria have developed a number of mechanisms against CAMPs. These resistance mechanisms include decreased affinity to CAMPs by substitution of anionic cell surface constituents with cationic molecules; biosynthesis and crosslinking of cell envelope components; external trapping mechanisms that bind or neutralize the CAMPs by direct secretion of proteins, or the release of CAMPs binding molecules from the host cell surface; membrane efflux pumps; and production of peptidases.
